# Nucleotide excision repair - Erwinia sp. Ejp617
KEGG pathway erj03420
Organism: Erwinia sp. Ejp617 (Prokaryotes > Bacteria > Enterobacteria > Erwinia)
The steps and any description are KEGG's general ones. This genome's genes are matched to them by orthology.
Class: Genetic Information Processing > Replication and repair

[Genes]
- mfd (EJP617_25940): transcription-repair coupling factor [K03723; EC 5.6.2.4]
- uvrA (EJP617_07820): excinuclease ABC subunit [K03701]
- uvrB (EJP617_23350): excinuclease ABC subunit [K03702]
- uvrC (EJP617_25150): excinuclease ABC subunit [K03703]
